Starch and sucrose metabolism in Bacillus cereus IS195
Subsystem of AGORA2 Bacillus cereus IS195, a genome-scale metabolic model of Bacillus cereus IS195, version 2.01. It holds 21 reactions and 19 genes.

- 8 H2O + starch, structure 1 (1,6-{7[1,4-Glc], 4[1,4-Glc]}) => 8 D-glucose + starch, structure 2 (1,6-{2[1,4-Glc], [1,4-Glc]}) in the extracellular space. Alpha-Amylase, Extracellular (Strch1 -> Strch2), no gene assigned. MetaNetX MNXR95832.
- H2O + starch, structure 2 (1,6-{2[1,4-Glc], [1,4-Glc]}) => D-glucose + Maltose in the extracellular space. Oligo-1, 6-Glucosidase (Strch2 ->Strch3), Extracellular, no gene assigned. MetaNetX MNXR102084.
- glycogen, structure 2 (glycogenin-1,6-{7[1,4-Glc], 4[1,4-Glc]}) + 8 H2O => 8 D-glucose + glycogen, structure 4 (glycogenin-1,6-{2[1,4-Glc], [1,4-Glc]}) in the extracellular space. Alpha-Amylase, Extracellular (Glygn2 -> Glygn4), no gene assigned. MetaNetX MNXR95833.
- glycogen, structure 4 (glycogenin-1,6-{2[1,4-Glc], [1,4-Glc]}) + H2O => D-glucose + glycogen, structure 5 (glycogenin-2[1,4-Glc]) in the extracellular space. Oligo-1, 6-Glucosidase (Glygn4 -> Glygn5), Extracellular, no gene assigned. MetaNetX MNXR102083.
- glycogen, structure 5 (glycogenin-2[1,4-Glc]) + H2O => Tyr-194 of apo-glycogenin protein (primer for glycogen synthesis) + Maltose in the extracellular space. Glucoamylase, Extracellular (Glygn5 -> Malt), no gene assigned. MetaNetX MNXR100033.
- Dextrin + 5 H2O => 6 D-glucose in the cytosol. Maltodextrin glucosidase (dextrin) (EC 3.2.1.20), encoded by WP_001044744.1 or WP_000415195.1 or IGQ_RS00410. MetaNetX MNXR94314.
- 2 Sucrose <=> 1F-beta-D-Fructosylsucrose + D-glucose in the cytosol. Sucrose:sucrose 1F-beta-D-fructosyltransferase, encoded by WP_000658369.1 or IGQ_RS10690 or WP_000222889.1 or IGQ_RS03775.
- ADP alpha-D-glucoside(2-) => ADP + Glycogen + H+ in the cytosol. glycogen synthase (ADPGlc) (EC 2.4.1.21), encoded by IGQ_RS04690. MetaNetX MNXR80378.
- Glycogen + phosphate => D-Glucose 1-phosphate in the cytosol. glycogen phosphorylase, encoded by IGQ_RS04685 or WP_000494089.1. MetaNetX MNXR93939.
- 3-Phospho-D-glyceroyl phosphate + D-Glucose 1-phosphate => 3-Phospho-D-glycerate + Alpha-D-Glucose 1,6-bisphosphate in the cytosol. 3 phospho D glyceroyl phosphate alpha D glucose 1 phosphate 6 phosphotransferase, encoded by IGQ_RS03300.
- CTP + D-Glucose 1-phosphate + H+ <=> CDPglucose + Diphosphate in the cytosol. Glucose-1-phosphate cytidylyltransferase (EC 2.7.7.33), encoded by WP_000648799.1 or IGQ_RS14660. MetaNetX MNXR71287.
- 2 D-Glucose 1-phosphate + H+ => Alpha-D-Glucose 1,6-bisphosphate + D-glucose in the cytosol. D Glucose 1 phosphate D glucose 1 phosphate 6 phosphotransferase irreversible, encoded by WP_001227480.1.
- H2O + Isomaltose, Brachiose => 2 D-glucose in the cytosol. Isomaltose 6-alpha-D-glucanohydrolase (EC 3.2.1.10), encoded by IGQ_RS00410 or WP_000415195.1 or WP_001044744.1. MetaNetX MNXR93734.
- H2O + maltoheptaose => D-glucose + Maltohexaose in the cytosol. Maltodextrin glucosidase (maltoheptaose) (EC 3.2.1.1), encoded by IGQ_RS00410 or WP_000415195.1 or WP_001044744.1. MetaNetX MNXR94230.
- H2O + Maltohexaose => D-glucose + maltopentaose in the cytosol. Maltodextrin glucosidase (maltohexaose) (EC 3.2.1.1), encoded by IGQ_RS00410 or WP_001044744.1 or WP_000415195.1. MetaNetX MNXR94229.
- H2O + maltopentaose => D-glucose + Maltotetraose in the cytosol. Maltodextrin glucosidase (maltopentaose) (EC 3.2.1.1), encoded by WP_001044744.1 or WP_000415195.1 or IGQ_RS00410. MetaNetX MNXR93798.
- H2O + Maltotetraose => D-glucose + maltotriose in the cytosol. Maltodextrin glucosidase (maltotetraose) (EC 3.2.1.1), encoded by WP_000415195.1 or WP_001044744.1 or IGQ_RS00410. MetaNetX MNXR94228.
- H2O + maltotriose => D-glucose + Maltose in the cytosol. Maltodextrin Glucosidase (Maltotriose) (EC 3.2.1.20), encoded by IGQ_RS00410 or WP_000415195.1 or WP_001044744.1. MetaNetX MNXR101619.
- H2O + Maltose => 2 D-glucose in the cytosol. Alpha-Glucosidase (EC 3.2.1.20), encoded by (IGQ_RS00410 or WP_000415195.1 or WP_001044744.1) or IGQ_RS09760. KEGG R00028; MetaNetX MNXR101350.
- Acetyl-CoA + Maltose <=> Acetyl-maltose + CoA in the cytosol. maltose O-acetyltransferase (EC 2.3.1.79), encoded by (WP_000845609.1 or IGQ_RS14755) or IGQ_RS18435. MetaNetX MNXR3392.
- H2O + alpha,alpha-Trehalose 6-phosphate => D-Glucose 6-phosphate + D-glucose in the cytosol. trehalose-6-phosphate hydrolase (EC 3.2.1.93), encoded by IGQ_RS10870. MetaNetX MNXR93690.

Genes: WP_001044744.1, WP_000415195.1, IGQ_RS00410, IGQ_RS03300, WP_000648799.1, IGQ_RS14660, WP_001227480.1, IGQ_RS04685, WP_000494089.1, IGQ_RS04690, IGQ_RS09760, WP_000845609.1, IGQ_RS14755, IGQ_RS18435, WP_000658369.1, IGQ_RS10690, WP_000222889.1, IGQ_RS03775, IGQ_RS10870